One subsystem of 84030.0 (lanl/friendlyNets), a genome-scale metabolic model of Lacrimispora saccharolytica: 6 reactions and 3 genes.
The model file names no subsystems; reactions are grouped by the subsystem or pathway that their identifiers have in BiGG, VMH, KEGG or MetaCyc, so a group may be only a fragment of its pathway.

1. Propanoyl-CoA:carbon-dioxide ligase (ADP-forming), EC 6.4.1.3
   Propionyl-CoA + ATP + H2CO3 -> D-methylmalonyl-CoA + ADP + Phosphate + H+  (cytosol)
   Genes: QRV21763.1

2. L-Isoleucine:2-oxoglutarate aminotransferase, EC 2.6.1.42
   L-Isoleucine + 2-Oxoglutarate <-> 3MOP + L-Glutamate  (cytosol)
   Genes: QRV20915.1

3. L-Valine:2-oxoglutarate aminotransferase, EC 2.6.1.42, 2.6.1.6
   L-Valine + 2-Oxoglutarate <-> L-Glutamate + 3-Methyl-2-oxobutanoate  (cytosol)
   Genes: QRV20915.1

4. L-Leucine:2-oxoglutarate aminotransferase, EC 2.6.1.42, 2.6.1.6, 2.6.1.67
   2-Oxoglutarate + L-Leucine <-> 4MOP + L-Glutamate  (cytosol)
   Genes: QRV20915.1

5. (S)-3-Hydroxyisobutyryl-CoA hydro-lyase, EC 4.2.1.17
   Methacrylyl-CoA + H2O <-> (S)-3-Hydroxyisobutyryl-CoA  (cytosol)
   Genes: QRV19470.1

6. (2S,3S)-3-Hydroxy-2-methylbutanoyl-CoA hydro-liase, EC 4.2.1.17
   2-methyl-3-hydroxy-butyryl-CoA <-> Tiglyl-CoA + H2O  (cytosol)
   Genes: QRV19470.1

Subsystem: Valine, leucine and isoleucine degradation